Cardiolipin Biosynthesis CL(16:0/22:5(7Z,10Z,13Z,16Z,19Z)/18:1(9Z)/18:1(9Z)) (SMP0092886, PW093907)

Organism: Rattus norvegicus
Category: Metabolic

Reactions and transport
1. NADH + Dihydroxyacetone phosphate + Hydrogen Ion => NAD + Glycerol 3-phosphate; catalysed by Glycerol-3-phosphate dehydrogenase [NAD(+)], cytoplasmic (Gpd1l)
2. Palmityl-CoA + Glycerol 3-phosphate => Coenzyme A + LPA(16:0/0:0); catalysed by Glycerol-3-phosphate acyltransferase 2, mitochondrial (Gpat2)
3. Clupanodonoyl-CoA + LPA(16:0/0:0) => Coenzyme A + PA(16:0/22:5(7Z,10Z,13Z,16Z,19Z)); catalysed by 1-acylglycerol-3-phosphate O-acyltransferase 1
4. Transport: PA(16:0/22:5(7Z,10Z,13Z,16Z,19Z)) [Mitochondrial Outer Membrane] => PA(16:0/22:5(7Z,10Z,13Z,16Z,19Z)) [Mitochondrial Inner Membrane]
5. PA(16:0/22:5(7Z,10Z,13Z,16Z,19Z)) + Cytidine triphosphate => CDP-DG(16:0/22:5(7Z,10Z,13Z,16Z,19Z)) + Pyrophosphate; catalysed by Phosphatidate cytidylyltransferase (Cds2); EC 2.7.7.41
6. CDP-DG(16:0/22:5(7Z,10Z,13Z,16Z,19Z)) + Glycerol 3-phosphate => Cytidine monophosphate + PGP(16:0/22:5(7Z,10Z,13Z,16Z,19Z)); catalysed by CDP-diacylglycerol--glycerol-3-phosphate 3-phosphatidyltransferase (Pgs1); EC 2.7.8.5
7. Water + PGP(16:0/22:5(7Z,10Z,13Z,16Z,19Z)) => PG(16:0/22:5(7Z,10Z,13Z,16Z,19Z)) + Phosphate; catalysed by Phosphatidylglycerophosphatase and protein-tyrosine phosphatase 1 (Ptpmt1)
8. CDP-DG(18:1(9Z)/18:1(9Z)) + PG(16:0/22:5(7Z,10Z,13Z,16Z,19Z)) => Cytidine monophosphate + CL(16:0/22:5(7Z,10Z,13Z,16Z,19Z)/18:1(9Z)/18:1(9Z)); catalysed by Cardiolipin synthase (CMP-forming) (Crls1)

Linked pathways
Glycolysis via Dihydroxyacetone phosphate

Proteins
Phosphatidate cytidylyltransferase (Cds2, G3V8W2); Phosphatidylglycerophosphatase and protein-tyrosine phosphatase 1 (Ptpmt1, G3V7B6); CDP-diacylglycerol--glycerol-3-phosphate 3-phosphatidyltransferase (Pgs1, D4A5W8); Cardiolipin synthase (CMP-forming) (Crls1, Q5U2V5); Glycerol-3-phosphate dehydrogenase [NAD(+)] (Gpd1l, D3ZAP9); Glycerol-3-phosphate acyltransferase 2, mitochondrial (Gpat2, D3ZI76); 1-acylglycerol-3-phosphate O-acyltransferase 1

Metabolites
CDP-DG(16:0/22:5(7Z,10Z,13Z,16Z,19Z)); CDP-DG(18:1(9Z)/18:1(9Z)); CL(16:0/22:5(7Z,10Z,13Z,16Z,19Z)/18:1(9Z)/18:1(9Z)); Clupanodonoyl-CoA; Coenzyme A; Cytidine monophosphate; Cytidine triphosphate; Dihydroxyacetone phosphate; Glycerol 3-phosphate; Hydrogen Ion; LPA(16:0/0:0); NAD; NADH; PA(16:0/22:5(7Z,10Z,13Z,16Z,19Z)); PG(16:0/22:5(7Z,10Z,13Z,16Z,19Z)); PGP(16:0/22:5(7Z,10Z,13Z,16Z,19Z)); Palmityl-CoA; Phosphate; Pyrophosphate; Water

Description
Cardiolipin (CL) is an important component of the inner mitochondrial membrane where it constitutes about 20% of the total lipid composition. It is essential for the optimal function of numerous enzymes that are involved in mitochondrial energy metabolism (Wikipedia). Cardiolipin biosynthesis occurs mainly in the mitochondria, but there also exists an alternative synthesis route for CDP-diacylglycerol that takes place in the endoplasmic reticulum. This second route may supplement this pathway. All membrane-localized enzymes are coloured dark green in the image. First, dihydroxyacetone phosphate (or glycerone phosphate) from glycolysis is used by the cytosolic enzyme glycerol-3-phosphate dehydrogenase [NAD(+)] to synthesize sn-glycerol 3-phosphate. Second, the mitochondrial outer membrane enzyme glycerol-3-phosphate acyltransferase esterifies an acyl-group to the sn-1 position of sn-glycerol 3-phosphate to form 1-acyl-sn-glycerol 3-phosphate (lysophosphatidic acid or LPA). Third, the enzyme 1-acyl-sn-glycerol-3-phosphate acyltransferase converts LPA into phosphatidic acid (PA or 1,2-diacyl-sn-glycerol 3-phosphate) by esterifying an acyl-group to the sn-2 position of the glycerol backbone. PA is then transferred to the inner mitochondrial membrane to continue cardiolipin synthesis. Fourth, magnesium-dependent phosphatidate cytidylyltransferase catalyzes the conversion of PA into CDP-diacylglycerol. Fifth, CDP-diacylglycerol--glycerol-3-phosphate 3-phosphatidyltransferase synthesizes phosphatidylglycerophosphate (PGP). Sixth, phosphatidylglycerophosphatase and protein-tyrosine phosphatase dephosphorylates PGP to form phosphatidylglycerol (PG). Last, cardiolipin synthase catalyzes the synthesis of cardiolipin by transferring a phosphatidyl group from a second CDP-diacylglycerol to PG. It requires a divalent metal cation cofactor.